P1_F12 (Mvgnu/glyclact): Aromatic Compounds Degradation, B Ketoadipate pathway
Organism: an organism or community that the file does not name
6 reactions.
The model file names no subsystems; reactions are grouped by the subsystem or pathway that their identifiers have in BiGG, VMH, KEGG or MetaCyc, so a group may be only a fragment of its pathway.

reaction | equation | compartment | EC | gene rule | PMID
OXOAEL: 3-oxoadipate enol-lactone hydrolase | 5-Oxo-4,5-dihydrofuran-2-acetate + H2O → 3-Oxoadipate + H+ | cytosol | 3.1.1.24 | - | -
3OADPCOAT: 3-oxoadipate CoA-transferase | 3-Oxoadipate + Succinyl-CoA → 3-Oxoadipyl-CoA + Succinate | cytosol | 2.8.3.6 | - | -
VNDH: VanillinNAD oxidoreductase | H2O + NAD+ + Vanillin → 2 H+ + NADH + Vanillate | cytosol | 1.2.1.67 | - | -
VNTDM: Vanillateoxygen oxidoreductase  demethylating | H+ + NADH + O2 + Vanillate → 3,4-Dihydroxybenzoate + Formaldehyde + H2O + NAD+ | cytosol | 1.14.13.82 | - | -
PCADYOX: Protocatechuate 3 4 dioxygenase | 3,4-Dihydroxybenzoate + O2 → Cis,cis-Butadiene-1,2,4-tricarboxylate + 2 H+ | cytosol | 1.13.11.3 | - | -
MUCCY_kt: 3 carboxy cis cis muconate cycloisomerase | Cis,cis-Butadiene-1,2,4-tricarboxylate + H+ → 4-Carboxymuconolactone | cytosol | 5.5.1.2 | - | -